Cardiolipin Biosynthesis CL(20:2(11Z,14Z)/14:0/20:2(11Z,14Z)/20:3(11Z,14Z,17Z)) (SMP0228938)

Organism: Homo sapiens
Category: Metabolite Pathway / Metabolic

Description:
Cardiolipin (CL) is an important component of the inner mitochondrial membrane where it constitutes about 20% of the total lipid composition. It is essential for the optimal function of numerous enzymes that are involved in mitochondrial energy metabolism (Wikipedia). Cardiolipin biosynthesis occurs mainly in the mitochondria, but there also exists an alternative synthesis route for CDP-diacylglycerol that takes place in the endoplasmic reticulum. This second route may supplement this pathway. All membrane-localized enzymes are coloured dark green in the image. First, dihydroxyacetone phosphate (or glycerone phosphate) from glycolysis is used by the cytosolic enzyme glycerol-3-phosphate dehydrogenase [NAD(+)] to synthesize sn-glycerol 3-phosphate. Second, the mitochondrial outer membrane enzyme glycerol-3-phosphate acyltransferase esterifies an acyl-group to the sn-1 position of sn-glycerol 3-phosphate to form 1-acyl-sn-glycerol 3-phosphate (lysophosphatidic acid or LPA). Third, the enzyme 1-acyl-sn-glycerol-3-phosphate acyltransferase converts LPA into phosphatidic acid (PA or 1,2-diacyl-sn-glycerol 3-phosphate) by esterifying an acyl-group to the sn-2 position of the glycerol backbone. PA is then transferred to the inner mitochondrial membrane to continue cardiolipin synthesis. Fourth, magnesium-dependent phosphatidate cytidylyltransferase catalyzes the conversion of PA into CDP-diacylglycerol. Fifth, CDP-diacylglycerol--glycerol-3-phosphate 3-phosphatidyltransferase synthesizes phosphatidylglycerophosphate (PGP). Sixth, phosphatidylglycerophosphatase and protein-tyrosine phosphatase dephosphorylates PGP to form phosphatidylglycerol (PG). Last, cardiolipin synthase catalyzes the synthesis of cardiolipin by transferring a phosphatidyl group from a second CDP-diacylglycerol to PG. It requires a divalent metal cation cofactor.

Reactions among these elements:
1. Dihydroxyacetone phosphate + NADH => Glycerol 3-phosphate + NAD; enzyme: Glycerol-3-phosphate dehydrogenase [NAD(+)], cytoplasmic (GPD1)
2. Eicosadienoyl-CoA + Glycerol 3-phosphate => Coenzyme A + LysoPA(20:2(11Z,14Z)/0:0); enzyme: Glycerol-3-phosphate acyltransferase (GPAM)

Proteins:
Glycerol-3-phosphate dehydrogenase [NAD(+)], cytoplasmic (GPD1, P21695); 1-Acyl-sn-glycerol-3-phosphate acyltransferase epsilon (AGPAT5, Q9NUQ2); Phosphatidate cytidylyltransferase 2 (CDS2, O95674); CDP-diacylglycerol--glycerol-3-phosphate 3-phosphatidyltransferase, mitochondrial (PGS1, Q32NB8); Phosphatidylglycerophosphatase and protein-tyrosine phosphatase 1 (PTPMT1, Q8WUK0); Cardiolipin synthase (CRLS1, Q9UJA2); Glycerol-3-phosphate acyltransferase

Genes in the diagram:
GPAM

Metabolites:
Coenzyme A; Cytidine monophosphate; Cytidine triphosphate; Dihydroxyacetone phosphate; Eicosadienoyl-CoA; Glycerol 3-phosphate; Hydrogen Ion; LysoPA(20:2(11Z,14Z)/0:0); NAD; NADH; PA(20:2(11Z,14Z)/14:0); PG(16:0/16:0); Phosphate; Pyrophosphate; Tetradecanoyl-CoA ; Water

References:
PMID 16678169, PMID 21173190, PMID 22409430, PMID 16460752, PMID 24549054, PMID 7772607, PMID 14702039, PMID 17974005